Transport, periplasmatic in Escherichia coli KTE77 (part 1 of 6)
Subsystem of AGORA2 Escherichia coli KTE77, a genome-scale metabolic model of Escherichia coli KTE77, version 2.01. It holds 1161 reactions.

reaction | equation | compartment | EC | gene rule | PMID
15DAPtex: 1,5-Diaminopentane diffusion extracellular to periplasm | 1,5-Diaminopentane [extracellular space] ⇌ 1,5-Diaminopentane [periplasm] | several | - | - | -
CADVtpp: Lysine/Cadaverine antiporter, periplasmatic | 1,5-Diaminopentane [cytosol] + proton [periplasm] + L-lysine [periplasm] ⇌ 1,5-Diaminopentane [periplasm] + proton [cytosol] + L-lysine [cytosol] | several | - | - | -
LYSt2rpp: L-lysine reversible transport via proton symport, periplasmatic | proton [periplasm] + L-lysine [periplasm] ⇌ proton [cytosol] + L-lysine [cytosol] | several | - | - | -
LYSt3pp: L-lysine transport out via proton antiport (cytoplasm to extracellular), periplasmatic | proton [periplasm] + L-lysine [cytosol] → proton [cytosol] + L-lysine [periplasm] | several | - | - | -
LYS_Ltex: L-lysine diffusion extracellular to periplasm | L-lysine [extracellular space] ⇌ L-lysine [periplasm] | several | - | - | -
15DAPtpp: 1,5-Diaminopentane (cadaverine) export, periplasmatic | 1,5-Diaminopentane [cytosol] → 1,5-Diaminopentane [periplasm] | several | - | - | -
1HIBUPGLU_Stex: 1-hydroxy S-ibuprofen-glucuronide diffusion extracellular to periplasm | 1-hydroxy S-ibuprofen-glucuronide [extracellular space] ⇌ 1-hydroxy S-ibuprofen-glucuronide [periplasm] | several | - | - | -
1HIBUPGLU_St2pp: Glucuronate transport in via proton symport (in),1-hydroxy S-ibuprofen-glucuronide, periplasmatic | 1-hydroxy S-ibuprofen-glucuronide [periplasm] + proton [periplasm] → 1-hydroxy S-ibuprofen-glucuronide [cytosol] + proton [cytosol] | several | - | - | -
1HIBUP_Stepp: beta-glucuronidase reaction product export,1-hydroxy S-ibuprofen, periplasmatic | 1-hydroxy S-ibuprofen [cytosol] → 1-hydroxy S-ibuprofen [periplasm] | several | - | - | -
1HIBUP_Stex: 1-hydroxy S-ibuprofen diffusion extracellular to periplasm | 1-hydroxy S-ibuprofen [extracellular space] ⇌ 1-hydroxy S-ibuprofen [periplasm] | several | - | - | -
1HMDGLUCtex: 1-OH-midazolam-glucuronide diffusion extracellular to periplasm | 1-OH-midazolam-glucuronide [extracellular space] ⇌ 1-OH-midazolam-glucuronide [periplasm] | several | - | - | -
1HMDGLUCt2pp: Glucuronate transport in via proton symport 1-OH-midazolam-glucuronide, periplasmatic | 1-OH-midazolam-glucuronide [periplasm] + proton [periplasm] → 1-OH-midazolam-glucuronide [cytosol] + proton [cytosol] | several | - | - | -
1OHMDZtepp: beta-glucuronidase reaction product export 1-OH-midazolam, periplasmatic | 1-OH-midazolam [cytosol] → 1-OH-midazolam [periplasm] | several | - | - | -
1OHMDZtex: 1-OH-midazolam diffusion extracellular to periplasm | 1-OH-midazolam [extracellular space] ⇌ 1-OH-midazolam [periplasm] | several | - | - | -
2DDGLCNtex: 2-Dehydro-3-deoxy-D-gluconate diffusion extracellular to periplasm | 2-Dehydro-3-deoxy-D-gluconate [extracellular space] ⇌ 2-Dehydro-3-deoxy-D-gluconate [periplasm] | several | - | - | -
DDGLCNt2rpp: 2-dehydro-3-deoxy-D-gluconate transport via proton symport, reversible, periplasmatic | 2-Dehydro-3-deoxy-D-gluconate [periplasm] + proton [periplasm] ⇌ 2-Dehydro-3-deoxy-D-gluconate [cytosol] + proton [cytosol] | several | - | - | -
2DMMQ8tex: 2-Demethylmenaquinone 8 diffusion extracellular to periplasm | 2-Demethylmenaquinone 8 [extracellular space] ⇌ 2-Demethylmenaquinone 8 [periplasm] | several | - | - | -
2DMMQ8abcpp: 2-Demethylmenaquinone 8 uptake via ABC transporter, periplasmatic | 2-Demethylmenaquinone 8 [periplasm] + ATP [cytosol] + Water [cytosol] → 2-Demethylmenaquinone 8 [cytosol] + ADP [cytosol] + proton [cytosol] + hydrogenphosphate [cytosol] | several | - | - | -
2HATVACIDGLUCtex: 2-hydroxy-atorvastatin-acyl-glucuronide diffusion extracellular to periplasm | 2-hydroxy-atorvastatin-acyl-glucuronide [extracellular space] ⇌ 2-hydroxy-atorvastatin-acyl-glucuronide [periplasm] | several | - | - | -
2HATVACIDGLUCt2pp: Glucuronate transport in via proton symport 2-hydroxy-atorvastatin-acyl-glucuronide, periplasmatic | 2-hydroxy-atorvastatin-acyl-glucuronide [periplasm] + proton [periplasm] → 2-hydroxy-atorvastatin-acyl-glucuronide [cytosol] + proton [cytosol] | several | - | - | -
2HATVACIDtepp: beta-glucuronidase reaction product export 2-hydroxy-atorvastatin-acid / ortho-hydroxy-atorvastatin acid, periplasmatic | 2-hydroxy-atorvastatin-acid / ortho-hydroxy-atorvastatin acid [cytosol] → 2-hydroxy-atorvastatin-acid / ortho-hydroxy-atorvastatin acid [periplasm] | several | - | - | -
2HATVACIDtex: 2-hydroxy-atorvastatin-acid / ortho-hydroxy-atorvastatin acid diffusion extracellular to periplasm | 2-hydroxy-atorvastatin-acid / ortho-hydroxy-atorvastatin acid [extracellular space] ⇌ 2-hydroxy-atorvastatin-acid / ortho-hydroxy-atorvastatin acid [periplasm] | several | - | - | -
2HATVLACGLUCtex: 2-hydroxy-atorvastatin-lactone-glucuronide diffusion extracellular to periplasm | 2-hydroxy-atorvastatin-lactone-glucuronide [extracellular space] ⇌ 2-hydroxy-atorvastatin-lactone-glucuronide [periplasm] | several | - | - | -
2HATVLACGLUCt2pp: Glucuronate transport in via proton symport 2-hydroxy-atorvastatin-lactone-glucuronide, periplasmatic | 2-hydroxy-atorvastatin-lactone-glucuronide [periplasm] + proton [periplasm] → 2-hydroxy-atorvastatin-lactone-glucuronide [cytosol] + proton [cytosol] | several | - | - | -
2HATVLACtepp: beta-glucuronidase reaction product export 2-hydroxy-atorvastatin-lactone / ortho-hydroxy-atorvastatin lactone, periplasmatic | 2-hydroxy-atorvastatin-lactone / ortho-hydroxy-atorvastatin lactone [cytosol] → 2-hydroxy-atorvastatin-lactone / ortho-hydroxy-atorvastatin lactone [periplasm] | several | - | - | -
2HATVLACtex: 2-hydroxy-atorvastatin-lactone / ortho-hydroxy-atorvastatin lactone diffusion extracellular to periplasm | 2-hydroxy-atorvastatin-lactone / ortho-hydroxy-atorvastatin lactone [extracellular space] ⇌ 2-hydroxy-atorvastatin-lactone / ortho-hydroxy-atorvastatin lactone [periplasm] | several | - | - | -
2HIBUPGLU_Stex: 2-hydroxy S-ibuprofen-glucuronide diffusion extracellular to periplasm | 2-hydroxy S-ibuprofen-glucuronide [extracellular space] ⇌ 2-hydroxy S-ibuprofen-glucuronide [periplasm] | several | - | - | -
2HIBUPGLU_St2pp: Glucuronate transport in via proton symport (in),2-hydroxy S-ibuprofen-glucuronide, periplasmatic | 2-hydroxy S-ibuprofen-glucuronide [periplasm] + proton [periplasm] → 2-hydroxy S-ibuprofen-glucuronide [cytosol] + proton [cytosol] | several | - | - | -
2HIBUP_Stepp: beta-glucuronidase reaction product export,2-hydroxy-S-ibuprofen, periplasmatic | 2-hydroxy-S-ibuprofen [cytosol] → 2-hydroxy-S-ibuprofen [periplasm] | several | - | - | -
2HIBUP_Stex: 2-hydroxy-S-ibuprofen diffusion extracellular to periplasm | 2-hydroxy-S-ibuprofen [extracellular space] ⇌ 2-hydroxy-S-ibuprofen [periplasm] | several | - | - | -
2HYOXPLACtex: 2-Hydroxyphenylacetate diffusion extracellular to periplasm | 2-Hydroxyphenylacetate [extracellular space] ⇌ 2-Hydroxyphenylacetate [periplasm] | several | - | - | -
2HYOXPLACt2rpp: 2-Hydroxyphenylacetate transport in via proton symport reversible, periplasmatic | 2-Hydroxyphenylacetate [periplasm] + proton [periplasm] ⇌ 2-Hydroxyphenylacetate [cytosol] + proton [cytosol] | several | - | - | -
2OBUTtex: 2-Oxobutanoate diffusion extracellular to periplasm | 2-Oxobutanoate [extracellular space] ⇌ 2-Oxobutanoate [periplasm] | several | - | - | -
2OBUTt2rpp: 2-Oxobutanoate transport via proton symport, reversible, periplasmatic | 2-Oxobutanoate [periplasm] + proton [periplasm] ⇌ 2-Oxobutanoate [cytosol] + proton [cytosol] | several | - | - | -
2OH_CBZ_GLCtex: 2-Hydroxy Carbamazepine Glucuronide diffusion extracellular to periplasm | 2-Hydroxy Carbamazepine Glucuronide [extracellular space] ⇌ 2-Hydroxy Carbamazepine Glucuronide [periplasm] | several | - | - | -
2OH_CBZ_GLCt2pp: Glucuronate transport in via proton symport 2-Hydroxy Carbamazepine Glucuronide, periplasmatic | 2-Hydroxy Carbamazepine Glucuronide [periplasm] + proton [periplasm] → 2-Hydroxy Carbamazepine Glucuronide [cytosol] + proton [cytosol] | several | - | - | -
2OH_CBZtepp: beta-glucuronidase reaction product export 2-Hydroxycarbamazepine, periplasmatic | 2-Hydroxycarbamazepine [cytosol] → 2-Hydroxycarbamazepine [periplasm] | several | - | - | -
2OH_CBZtex: 2-Hydroxycarbamazepine diffusion extracellular to periplasm | 2-Hydroxycarbamazepine [extracellular space] ⇌ 2-Hydroxycarbamazepine [periplasm] | several | - | - | -
2OH_MTZ_GLCtex: 2-Hydroxymetronidazole Glucuronide diffusion extracellular to periplasm | 2-Hydroxymetronidazole Glucuronide [extracellular space] ⇌ 2-Hydroxymetronidazole Glucuronide [periplasm] | several | - | - | -
2OH_MTZ_GLCt2pp: Glucuronate transport in via proton symport 2-Hydroxymetronidazole Glucuronide, periplasmatic | 2-Hydroxymetronidazole Glucuronide [periplasm] + proton [periplasm] → 2-Hydroxymetronidazole Glucuronide [cytosol] + proton [cytosol] | several | - | - | -
2OH_MTZtepp: beta-glucuronidase reaction product export 2-Hydroxymetronidazole, periplasmatic | 2-Hydroxymetronidazole [cytosol] → 2-Hydroxymetronidazole [periplasm] | several | - | - | -
2OH_MTZtex: 2-Hydroxymetronidazole diffusion extracellular to periplasm | 2-Hydroxymetronidazole [extracellular space] ⇌ 2-Hydroxymetronidazole [periplasm] | several | - | - | -
34DHPHAtex: (3,4-dihydroxyphenyl)acetate diffusion extracellular to periplasm | (3,4-dihydroxyphenyl)acetate [extracellular space] ⇌ (3,4-dihydroxyphenyl)acetate [periplasm] | several | - | - | -
34DHPHAt2rpp: (3,4-dihydroxyphenyl)acetate transport in via proton symport reversible, periplasmatic | (3,4-dihydroxyphenyl)acetate [periplasm] + proton [periplasm] ⇌ (3,4-dihydroxyphenyl)acetate [cytosol] + proton [cytosol] | several | - | - | -
34DHPHEtex: L-dopa diffusion extracellular to periplasm | L-dopa [extracellular space] ⇌ L-dopa [periplasm] | several | - | - | -
DOPA34DHPHEtpp: L-Dopa/Dopamine antiport, periplasmatic | L-dopa [periplasm] + Dopamine [cytosol] ⇌ L-dopa [cytosol] + Dopamine [periplasm] | several | - | - | -
DOPAtex: Dopamine diffusion extracellular to periplasm | Dopamine [extracellular space] ⇌ Dopamine [periplasm] | several | - | - | -
3HIBUPGLU_Stex: 3-hydroxy S-ibuprofen-glucuronide diffusion extracellular to periplasm | 3-hydroxy S-ibuprofen-glucuronide [extracellular space] ⇌ 3-hydroxy S-ibuprofen-glucuronide [periplasm] | several | - | - | -
3HIBUPGLU_St2pp: Glucuronate transport in via proton symport (in),3-hydroxy S-ibuprofen-glucuronide, periplasmatic | 3-hydroxy S-ibuprofen-glucuronide [periplasm] + proton [periplasm] → 3-hydroxy S-ibuprofen-glucuronide [cytosol] + proton [cytosol] | several | - | - | -
3HIBUP_Stepp: beta-glucuronidase reaction product export,3-hydroxy S-ibuprofen, periplasmatic | 3-hydroxy S-ibuprofen [cytosol] → 3-hydroxy S-ibuprofen [periplasm] | several | - | - | -
3HIBUP_Stex: 3-hydroxy S-ibuprofen diffusion extracellular to periplasm | 3-hydroxy S-ibuprofen [extracellular space] ⇌ 3-hydroxy S-ibuprofen [periplasm] | several | - | - | -
3HPHACtex: 3-Hydroxyphenylacetate diffusion extracellular to periplasm | 3-Hydroxyphenylacetate [extracellular space] ⇌ 3-Hydroxyphenylacetate [periplasm] | several | - | - | -
33HPHACt2rpp: 3-Hydroxyphenylacetate transport in via proton symport reversible, periplasmatic | 3-Hydroxyphenylacetate [periplasm] + proton [periplasm] ⇌ 3-Hydroxyphenylacetate [cytosol] + proton [cytosol] | several | - | - | -
3MEACMPtepp: beta-glucuronidase reaction product export 3-methoxy-acetaminophen, periplasmatic | 3-methoxy-acetaminophen [cytosol] → 3-methoxy-acetaminophen [periplasm] | several | - | - | -
3MEACMPtex: 3-methoxy-acetaminophen diffusion extracellular to periplasm | 3-methoxy-acetaminophen [extracellular space] ⇌ 3-methoxy-acetaminophen [periplasm] | several | - | - | -
3OH_CBZ_GLCtex: 3-Hydroxy Carbamazepine Glucuronide diffusion extracellular to periplasm | 3-Hydroxy Carbamazepine Glucuronide [extracellular space] ⇌ 3-Hydroxy Carbamazepine Glucuronide [periplasm] | several | - | - | -
3OH_CBZ_GLCt2pp: Glucuronate transport in via proton symport 3-Hydroxy Carbamazepine Glucuronide, periplasmatic | 3-Hydroxy Carbamazepine Glucuronide [periplasm] + proton [periplasm] → 3-Hydroxy Carbamazepine Glucuronide [cytosol] + proton [cytosol] | several | - | - | -
3OH_CBZtepp: beta-glucuronidase reaction product export 3-Hydroxycarbamazepine, periplasmatic | 3-Hydroxycarbamazepine [cytosol] → 3-Hydroxycarbamazepine [periplasm] | several | - | - | -
3OH_CBZtex: 3-Hydroxycarbamazepine diffusion extracellular to periplasm | 3-Hydroxycarbamazepine [extracellular space] ⇌ 3-Hydroxycarbamazepine [periplasm] | several | - | - | -
3OH_DLOR_GLCtex: 3-Hydroxydesloratadine Glucuronide diffusion extracellular to periplasm | 3-Hydroxydesloratadine Glucuronide [extracellular space] ⇌ 3-Hydroxydesloratadine Glucuronide [periplasm] | several | - | - | -
3OH_DLOR_GLCt2pp: Glucuronate transport in via proton symport 3-Hydroxydesloratadine Glucuronide, periplasmatic | 3-Hydroxydesloratadine Glucuronide [periplasm] + proton [periplasm] → 3-Hydroxydesloratadine Glucuronide [cytosol] + proton [cytosol] | several | - | - | -
3OH_DLORtepp: beta-glucuronidase reaction product export 3-Hydroxydesloratadine, periplasmatic | 3-Hydroxydesloratadine [cytosol] → 3-Hydroxydesloratadine [periplasm] | several | - | - | -
3OH_DLORtex: 3-Hydroxydesloratadine diffusion extracellular to periplasm | 3-Hydroxydesloratadine [extracellular space] ⇌ 3-Hydroxydesloratadine [periplasm] | several | - | - | -
3OH_MDEA_GLCtex: 3-Hydroxy N-Desethylamiodarone Glucuronide (3-Hydroxy_MDEA_Glc) (M15) diffusion extracellular to periplasm | 3-Hydroxy N-Desethylamiodarone Glucuronide (3-Hydroxy_MDEA_Glc) (M15) [extracellular space] ⇌ 3-Hydroxy N-Desethylamiodarone Glucuronide (3-Hydroxy_MDEA_Glc) (M15) [periplasm] | several | - | - | -
3OH_MDEA_GLCt2pp: Glucuronate transport in via proton symport 3-Hydroxy N-Desethylamiodarone Glucuronide (3-Hydroxy_MDEA_Glc) (M15), periplasmatic | 3-Hydroxy N-Desethylamiodarone Glucuronide (3-Hydroxy_MDEA_Glc) (M15) [periplasm] + proton [periplasm] → 3-Hydroxy N-Desethylamiodarone Glucuronide (3-Hydroxy_MDEA_Glc) (M15) [cytosol] + proton [cytosol] | several | - | - | -
3OH_MDEAtepp: beta-glucuronidase reaction product export 3-Hydroxy N-Desethylamiodarone (3-Hydroxy_MDEA) (M8), periplasmatic | 3-Hydroxy N-Desethylamiodarone (3-Hydroxy_MDEA) (M8) [cytosol] → 3-Hydroxy N-Desethylamiodarone (3-Hydroxy_MDEA) (M8) [periplasm] | several | - | - | -
3OH_MDEAtex: 3-Hydroxy N-Desethylamiodarone (3-Hydroxy_MDEA) (M8) diffusion extracellular to periplasm | 3-Hydroxy N-Desethylamiodarone (3-Hydroxy_MDEA) (M8) [extracellular space] ⇌ 3-Hydroxy N-Desethylamiodarone (3-Hydroxy_MDEA) (M8) [periplasm] | several | - | - | -
3OH_MXN_GLCtex: 3-Hydroxymorphinan O-Glucuronide diffusion extracellular to periplasm | 3-Hydroxymorphinan O-Glucuronide [extracellular space] ⇌ 3-Hydroxymorphinan O-Glucuronide [periplasm] | several | - | - | -
3OH_MXN_GLCt2pp: Glucuronate transport in via proton symport 3-Hydroxymorphinan O-Glucuronide, periplasmatic | 3-Hydroxymorphinan O-Glucuronide [periplasm] + proton [periplasm] → 3-Hydroxymorphinan O-Glucuronide [cytosol] + proton [cytosol] | several | - | - | -
3OH_MXNtepp: beta-glucuronidase reaction product export 3-Hydroxymorphinan, periplasmatic | 3-Hydroxymorphinan [cytosol] → 3-Hydroxymorphinan [periplasm] | several | - | - | -
3OH_MXNtex: 3-Hydroxymorphinan diffusion extracellular to periplasm | 3-Hydroxymorphinan [extracellular space] ⇌ 3-Hydroxymorphinan [periplasm] | several | - | - | -
4ABUTtex: 4-Aminobutanoate diffusion extracellular to periplasm | 4-Aminobutanoate [extracellular space] ⇌ 4-Aminobutanoate [periplasm] | several | - | - | -
ABUTt2pp: 4-aminobutyrate reversible transport in via proton symport, irreversible, periplasmatic | 4-Aminobutanoate [periplasm] + proton [periplasm] → 4-Aminobutanoate [cytosol] + proton [cytosol] | several | - | - | -
GLUABUTt7pp: 4-aminobutyrate/glutamate antiport, periplasmatic | 4-Aminobutanoate [cytosol] + L-glutamate [periplasm] ⇌ 4-Aminobutanoate [periplasm] + L-glutamate [cytosol] | several | - | - | -
4ABZtex: 4-Aminobenzoate diffusion extracellular to periplasm | 4-Aminobenzoate [extracellular space] ⇌ 4-Aminobenzoate [periplasm] | several | - | - | -
4ABZt2pp: 4-aminobenzoic acid transport via proton symport, periplasmatic | 4-Aminobenzoate [periplasm] + proton [periplasm] → 4-Aminobenzoate [cytosol] + proton [cytosol] | several | - | - | -
4DH_TPNO_1GLCtex: 4-Dehydroxytempol 1-O-Glucuronide diffusion extracellular to periplasm | 4-Dehydroxytempol 1-O-Glucuronide [extracellular space] ⇌ 4-Dehydroxytempol 1-O-Glucuronide [periplasm] | several | - | - | -
4DH_TPNO_1GLCt2pp: Glucuronate transport in via proton symport 4-Dehydroxytempol 1-O-Glucuronide, periplasmatic | 4-Dehydroxytempol 1-O-Glucuronide [periplasm] + proton [periplasm] → 4-Dehydroxytempol 1-O-Glucuronide [cytosol] + proton [cytosol] | several | - | - | -
4DH_TPNOtepp: beta-glucuronidase reaction product export 4-Dehydroxytempol, periplasmatic | 4-Dehydroxytempol [cytosol] → 4-Dehydroxytempol [periplasm] | several | - | - | -
4DH_TPNOtex: 4-Dehydroxytempol diffusion extracellular to periplasm | 4-Dehydroxytempol [extracellular space] ⇌ 4-Dehydroxytempol [periplasm] | several | - | - | -
4HMDGLUCtex: 4-OH-midazolam-glucuronide diffusion extracellular to periplasm | 4-OH-midazolam-glucuronide [extracellular space] ⇌ 4-OH-midazolam-glucuronide [periplasm] | several | - | - | -
4HMDGLUCt2pp: Glucuronate transport in via proton symport 4-OH-midazolam-glucuronide, periplasmatic | 4-OH-midazolam-glucuronide [periplasm] + proton [periplasm] → 4-OH-midazolam-glucuronide [cytosol] + proton [cytosol] | several | - | - | -
4HOXPACDtex: (4-hydroxyphenyl)acetaldehyde diffusion extracellular to periplasm | (4-hydroxyphenyl)acetaldehyde [extracellular space] ⇌ (4-hydroxyphenyl)acetaldehyde [periplasm] | several | - | - | -
4HOXPACDt2rpp: (4-hydroxyphenyl)acetaldehyde transport in via proton symport reversible, periplasmatic | (4-hydroxyphenyl)acetaldehyde [periplasm] + proton [periplasm] ⇌ (4-hydroxyphenyl)acetaldehyde [cytosol] + proton [cytosol] | several | - | - | -
4OHMDZtepp: beta-glucuronidase reaction product export 4-OH-midazolam, periplasmatic | 4-OH-midazolam [cytosol] → 4-OH-midazolam [periplasm] | several | - | - | -
4OHMDZtex: 4-OH-midazolam diffusion extracellular to periplasm | 4-OH-midazolam [extracellular space] ⇌ 4-OH-midazolam [periplasm] | several | - | - | -
4OH_DCF_GLCtex: 4-Hydroxydiclofenac Glucuronide diffusion extracellular to periplasm | 4-Hydroxydiclofenac Glucuronide [extracellular space] ⇌ 4-Hydroxydiclofenac Glucuronide [periplasm] | several | - | - | -
4OH_DCF_GLCt2pp: Glucuronate transport in via proton symport 4-Hydroxydiclofenac Glucuronide, periplasmatic | 4-Hydroxydiclofenac Glucuronide [periplasm] + proton [periplasm] → 4-Hydroxydiclofenac Glucuronide [cytosol] + proton [cytosol] | several | - | - | -
4OH_DCFtepp: beta-glucuronidase reaction product export 4-Hydroxydiclofenac, periplasmatic | 4-Hydroxydiclofenac [cytosol] → 4-Hydroxydiclofenac [periplasm] | several | - | - | -
4OH_DCFtex: 4-Hydroxydiclofenac diffusion extracellular to periplasm | 4-Hydroxydiclofenac [extracellular space] ⇌ 4-Hydroxydiclofenac [periplasm] | several | - | - | -
4OH_KP_GLCtex: 4-Hydroxybenzyl Ketoprofen Glucuronide diffusion extracellular to periplasm | 4-Hydroxybenzyl Ketoprofen Glucuronide [extracellular space] ⇌ 4-Hydroxybenzyl Ketoprofen Glucuronide [periplasm] | several | - | - | -
4OH_KP_GLCt2pp: Glucuronate transport in via proton symport 4-Hydroxybenzyl Ketoprofen Glucuronide, periplasmatic | 4-Hydroxybenzyl Ketoprofen Glucuronide [periplasm] + proton [periplasm] → 4-Hydroxybenzyl Ketoprofen Glucuronide [cytosol] + proton [cytosol] | several | - | - | -
4OH_KPtepp: beta-glucuronidase reaction product export 4-Hydroxybenzyl Ketoprofen, periplasmatic | 4-Hydroxybenzyl Ketoprofen [cytosol] → 4-Hydroxybenzyl Ketoprofen [periplasm] | several | - | - | -
4OH_KPtex: 4-Hydroxybenzyl Ketoprofen diffusion extracellular to periplasm | 4-Hydroxybenzyl Ketoprofen [extracellular space] ⇌ 4-Hydroxybenzyl Ketoprofen [periplasm] | several | - | - | -
4OH_LEVOLE_GLCtex: 4-Hydroxy Levamisole Glucuronide diffusion extracellular to periplasm | 4-Hydroxy Levamisole Glucuronide [extracellular space] ⇌ 4-Hydroxy Levamisole Glucuronide [periplasm] | several | - | - | -
4OH_LEVOLE_GLCt2pp: Glucuronate transport in via proton symport 4-Hydroxy Levamisole Glucuronide, periplasmatic | 4-Hydroxy Levamisole Glucuronide [periplasm] + proton [periplasm] → 4-Hydroxy Levamisole Glucuronide [cytosol] + proton [cytosol] | several | - | - | -
4OH_LEVOLEtepp: beta-glucuronidase reaction product export 4-Hydroxy Levamisole (M1), periplasmatic | 4-Hydroxy Levamisole (M1) [cytosol] → 4-Hydroxy Levamisole (M1) [periplasm] | several | - | - | -
4OH_LEVOLEtex: 4-Hydroxy Levamisole (M1) diffusion extracellular to periplasm | 4-Hydroxy Levamisole (M1) [extracellular space] ⇌ 4-Hydroxy Levamisole (M1) [periplasm] | several | - | - | -
4OH_METH_GLCtex: 4-Hydroxymethamphetamine Glucuronide diffusion extracellular to periplasm | 4-Hydroxymethamphetamine Glucuronide [extracellular space] ⇌ 4-Hydroxymethamphetamine Glucuronide [periplasm] | several | - | - | -
4OH_METH_GLCt2pp: Glucuronate transport in via proton symport 4-Hydroxymethamphetamine Glucuronide, periplasmatic | 4-Hydroxymethamphetamine Glucuronide [periplasm] + proton [periplasm] → 4-Hydroxymethamphetamine Glucuronide [cytosol] + proton [cytosol] | several | - | - | -
4OH_METHtepp: beta-glucuronidase reaction product export 4-Hydroxymethamphetamine, periplasmatic | 4-Hydroxymethamphetamine [cytosol] → 4-Hydroxymethamphetamine [periplasm] | several | - | - | -
4OH_METHtex: 4-Hydroxymethamphetamine diffusion extracellular to periplasm | 4-Hydroxymethamphetamine [extracellular space] ⇌ 4-Hydroxymethamphetamine [periplasm] | several | - | - | -
4OH_PROPL_GLCtex: 4-Hydroxypropranolol Glucuronide diffusion extracellular to periplasm | 4-Hydroxypropranolol Glucuronide [extracellular space] ⇌ 4-Hydroxypropranolol Glucuronide [periplasm] | several | - | - | -
4OH_PROPL_GLCt2pp: Glucuronate transport in via proton symport 4-Hydroxypropranolol Glucuronide, periplasmatic | 4-Hydroxypropranolol Glucuronide [periplasm] + proton [periplasm] → 4-Hydroxypropranolol Glucuronide [cytosol] + proton [cytosol] | several | - | - | -
4OH_PROPLtepp: beta-glucuronidase reaction product export 4-Hydroxypropanolol, periplasmatic | 4-Hydroxypropanolol [cytosol] → 4-Hydroxypropanolol [periplasm] | several | - | - | -
4OH_PROPLtex: 4-Hydroxypropanolol diffusion extracellular to periplasm | 4-Hydroxypropanolol [extracellular space] ⇌ 4-Hydroxypropanolol [periplasm] | several | - | - | -
4OH_TRZ_GLCtex: 4-Hydroxy Triazolam Glucuronide diffusion extracellular to periplasm | 4-Hydroxy Triazolam Glucuronide [extracellular space] ⇌ 4-Hydroxy Triazolam Glucuronide [periplasm] | several | - | - | -
4OH_TRZ_GLCt2pp: Glucuronate transport in via proton symport 4-Hydroxy Triazolam Glucuronide, periplasmatic | 4-Hydroxy Triazolam Glucuronide [periplasm] + proton [periplasm] → 4-Hydroxy Triazolam Glucuronide [cytosol] + proton [cytosol] | several | - | - | -
4OH_TRZtepp: beta-glucuronidase reaction product export 4-Hydroxytriazolam, periplasmatic | 4-Hydroxytriazolam [cytosol] → 4-Hydroxytriazolam [periplasm] | several | - | - | -
4OH_TRZtex: 4-Hydroxytriazolam diffusion extracellular to periplasm | 4-Hydroxytriazolam [extracellular space] ⇌ 4-Hydroxytriazolam [periplasm] | several | - | - | -
4OH_VCZ_GLCtex: 4-Hydroxyvoriconazole Glucuronide diffusion extracellular to periplasm | 4-Hydroxyvoriconazole Glucuronide [extracellular space] ⇌ 4-Hydroxyvoriconazole Glucuronide [periplasm] | several | - | - | -
4OH_VCZ_GLCt2pp: Glucuronate transport in via proton symport 4-Hydroxyvoriconazole Glucuronide, periplasmatic | 4-Hydroxyvoriconazole Glucuronide [periplasm] + proton [periplasm] → 4-Hydroxyvoriconazole Glucuronide [cytosol] + proton [cytosol] | several | - | - | -
4OH_VCZtepp: beta-glucuronidase reaction product export 4-Hydroxyvoriconazole, periplasmatic | 4-Hydroxyvoriconazole [cytosol] → 4-Hydroxyvoriconazole [periplasm] | several | - | - | -
4OH_VCZtex: 4-Hydroxyvoriconazole diffusion extracellular to periplasm | 4-Hydroxyvoriconazole [extracellular space] ⇌ 4-Hydroxyvoriconazole [periplasm] | several | - | - | -
5ASAtex: 5-aminosalicylic acid (Mesalamine) diffusion extracellular to periplasm | 5-Aminosalicylic Acid (Mesalamine) [extracellular space] ⇌ 5-Aminosalicylic Acid (Mesalamine) [periplasm] | several | - | - | -
5ASAppp: 5-aminosalicylic acid permease, periplasmatic | 5-Aminosalicylic Acid (Mesalamine) [periplasm] ⇌ 5-Aminosalicylic Acid (Mesalamine) [cytosol] | several | - | - | -
5FURAtex: 5-Fluorouracil diffusion extracellular to periplasm | 5-Fluorouracil [extracellular space] ⇌ 5-Fluorouracil [periplasm] | several | - | - | -
5FURAtpp: 5-Fluorouracil transport via Faciliated Diffusion, periplasmatic | 5-Fluorouracil [periplasm] ⇌ 5-Fluorouracil [cytosol] | several | - | - | -
5MTHFtex: 5-Methyltetrahydrofolate diffusion extracellular to periplasm | 5-Methyltetrahydrofolate [extracellular space] ⇌ 5-Methyltetrahydrofolate [periplasm] | several | - | - | -
5OHFVSGLUtex: 5-hydroxy-fluvastatin-glucuronide diffusion extracellular to periplasm | 5-hydroxy-fluvastatin-glucuronide [extracellular space] ⇌ 5-hydroxy-fluvastatin-glucuronide [periplasm] | several | - | - | -
5OHFVSGLUt2pp: Glucuronate transport in via proton symport 5-hydroxy-fluvastatin-glucuronide, periplasmatic | 5-hydroxy-fluvastatin-glucuronide [periplasm] + proton [periplasm] → 5-hydroxy-fluvastatin-glucuronide [cytosol] + proton [cytosol] | several | - | - | -
5OHFVStepp: beta-glucuronidase reaction product export 5-hydroxy-fluvastatin, periplasmatic | 5-hydroxy-fluvastatin [cytosol] → 5-hydroxy-fluvastatin [periplasm] | several | - | - | -
5OHFVStex: 5-hydroxy-fluvastatin diffusion extracellular to periplasm | 5-hydroxy-fluvastatin [extracellular space] ⇌ 5-hydroxy-fluvastatin [periplasm] | several | - | - | -
5OH_SULFP_GLCtex: 5-Hydroxy-Sulfapyridine-O-Glucuronide diffusion extracellular to periplasm | 5-Hydroxy-Sulfapyridine-O-Glucuronide [extracellular space] ⇌ 5-Hydroxy-Sulfapyridine-O-Glucuronide [periplasm] | several | - | - | -
5OH_SULFP_GLCt2pp: Glucuronate transport in via proton symport 5-Hydroxy-Sulfapyridine-O-Glucuronide, periplasmatic | 5-Hydroxy-Sulfapyridine-O-Glucuronide [periplasm] + proton [periplasm] → 5-Hydroxy-Sulfapyridine-O-Glucuronide [cytosol] + proton [cytosol] | several | - | - | -
5OH_SULFPtepp: beta-glucuronidase reaction product export 5-Hydroxy-Sulfapyridine, periplasmatic | 5-Hydroxy-Sulfapyridine [cytosol] → 5-Hydroxy-Sulfapyridine [periplasm] | several | - | - | -
5OH_SULFPtex: 5-Hydroxy-Sulfapyridine diffusion extracellular to periplasm | 5-Hydroxy-Sulfapyridine [extracellular space] ⇌ 5-Hydroxy-Sulfapyridine [periplasm] | several | - | - | -
6BHGLZGLCtex: 6-beta-OH-gliclazide-glucuronide diffusion extracellular to periplasm | 6-beta-OH-gliclazide-glucuronide [extracellular space] ⇌ 6-beta-OH-gliclazide-glucuronide [periplasm] | several | - | - | -
6BHGLZGLCt2pp: Glucuronate transport in via proton symport 6-beta-OH-gliclazide-glucuronide, periplasmatic | 6-beta-OH-gliclazide-glucuronide [periplasm] + proton [periplasm] → 6-beta-OH-gliclazide-glucuronide [cytosol] + proton [cytosol] | several | - | - | -
6BHGLZtepp: beta-glucuronidase reaction product export 6-beta-OH-gliclazide, periplasmatic | 6-beta-OH-gliclazide [cytosol] → 6-beta-OH-gliclazide [periplasm] | several | - | - | -
6BHGLZtex: 6-beta-OH-gliclazide diffusion extracellular to periplasm | 6-beta-OH-gliclazide [extracellular space] ⇌ 6-beta-OH-gliclazide [periplasm] | several | - | - | -
6OHFVSGLUtex: 6-hydroxy-fluvastatin-glucuronide diffusion extracellular to periplasm | 6-hydroxy-fluvastatin-glucuronide [extracellular space] ⇌ 6-hydroxy-fluvastatin-glucuronide [periplasm] | several | - | - | -
6OHFVSGLUt2pp: Glucuronate transport in via proton symport 6-hydroxy-fluvastatin-glucuronide, periplasmatic | 6-hydroxy-fluvastatin-glucuronide [periplasm] + proton [periplasm] → 6-hydroxy-fluvastatin-glucuronide [cytosol] + proton [cytosol] | several | - | - | -
6OHFVStepp: beta-glucuronidase reaction product export 6-hydroxy-fluvastatin, periplasmatic | 6-hydroxy-fluvastatin [cytosol] → 6-hydroxy-fluvastatin [periplasm] | several | - | - | -
6OHFVStex: 6-hydroxy-fluvastatin diffusion extracellular to periplasm | 6-hydroxy-fluvastatin [extracellular space] ⇌ 6-hydroxy-fluvastatin [periplasm] | several | - | - | -
7A_CZPtex: 7-Aminoclonazepam diffusion extracellular to periplasm | 7-Aminoclonazepam [extracellular space] ⇌ 7-Aminoclonazepam [periplasm] | several | - | - | -
7BHGLZGLCtex: 7-beta-OH-gliclazide-glucuronide diffusion extracellular to periplasm | 7-beta-OH-gliclazide-glucuronide [extracellular space] ⇌ 7-beta-OH-gliclazide-glucuronide [periplasm] | several | - | - | -
7BHGLZGLCt2pp: Glucuronate transport in via proton symport (in),7-beta-OH-gliclazide-glucuronide, periplasmatic | 7-beta-OH-gliclazide-glucuronide [periplasm] + proton [periplasm] → 7-beta-OH-gliclazide-glucuronide [cytosol] + proton [cytosol] | several | - | - | -
7BHGLZtepp: beta-glucuronidase reaction product export,7-beta-OH-gliclazide, periplasmatic | 7-beta-OH-gliclazide [cytosol] → 7-beta-OH-gliclazide [periplasm] | several | - | - | -
7BHGLZtex: 7-beta-OH-gliclazide diffusion extracellular to periplasm | 7-beta-OH-gliclazide [extracellular space] ⇌ 7-beta-OH-gliclazide [periplasm] | several | - | - | -
7DHCDCHOLtex: 7-Dehydrochenodeoxycholate diffusion extracellular to periplasm | 7-Dehydrochenodeoxycholate [extracellular space] ⇌ 7-Dehydrochenodeoxycholate [periplasm] | several | - | - | -
7OCHOLATEtex: 3alpha,12alpha-Dihydroxy-7-oxo-5beta-cholanate diffusion extracellular to periplasm | 3alpha,12alpha-Dihydroxy-7-oxo-5beta-cholanate [extracellular space] ⇌ 3alpha,12alpha-Dihydroxy-7-oxo-5beta-cholanate [periplasm] | several | - | - | -
BIACt4pp: Bile acid transport, 7-Dehydrocholate, periplasmatic | 3alpha,12alpha-Dihydroxy-7-oxo-5beta-cholanate [periplasm] + proton [periplasm] ⇌ 3alpha,12alpha-Dihydroxy-7-oxo-5beta-cholanate [cytosol] + proton [cytosol] | several | - | - | -
7OH_EFV_GLCtex: 7-hydroxy-Efavirenz Glucuronide diffusion extracellular to periplasm | 7-hydroxy-Efavirenz Glucuronide [extracellular space] ⇌ 7-hydroxy-Efavirenz Glucuronide [periplasm] | several | - | - | -
7OH_EFV_GLCt2pp: Glucuronate transport in via proton symport 7-hydroxy-Efavirenz Glucuronide, periplasmatic | 7-hydroxy-Efavirenz Glucuronide [periplasm] + proton [periplasm] → 7-hydroxy-Efavirenz Glucuronide [cytosol] + proton [cytosol] | several | - | - | -
7OH_EFVtepp: beta-glucuronidase reaction product export 7-hydroxy-Efavirenz, periplasmatic | 7-hydroxy-Efavirenz [cytosol] → 7-hydroxy-Efavirenz [periplasm] | several | - | - | -
7OH_EFVtex: 7-hydroxy-Efavirenz diffusion extracellular to periplasm | 7-hydroxy-Efavirenz [extracellular space] ⇌ 7-hydroxy-Efavirenz [periplasm] | several | - | - | -
814DIOH_EFV_GLCtex: 8,14-Dihydroxyefavirenz Glucuronide diffusion extracellular to periplasm | 8,14-Dihydroxyefavirenz Glucuronide [extracellular space] ⇌ 8,14-Dihydroxyefavirenz Glucuronide [periplasm] | several | - | - | -
814DIOH_EFV_GLCt2pp: Glucuronate transport in via proton symport 8 14-Dihydroxyefavirenz Glucuronide, periplasmatic | 8,14-Dihydroxyefavirenz Glucuronide [periplasm] + proton [periplasm] → 8,14-Dihydroxyefavirenz Glucuronide [cytosol] + proton [cytosol] | several | - | - | -
814DIOH_EFVtepp: beta-glucuronidase reaction product export 8 14-Dihydroxyefavirenz, periplasmatic | 8,14-Dihydroxyefavirenz [cytosol] → 8,14-Dihydroxyefavirenz [periplasm] | several | - | - | -
814DIOH_EFVtex: 8,14-Dihydroxyefavirenz diffusion extracellular to periplasm | 8,14-Dihydroxyefavirenz [extracellular space] ⇌ 8,14-Dihydroxyefavirenz [periplasm] | several | - | - | -
8OH_EFV_GLCtex: 8-hydroxy-Efavirenz Glucuronide diffusion extracellular to periplasm | 8-hydroxy-Efavirenz Glucuronide [extracellular space] ⇌ 8-hydroxy-Efavirenz Glucuronide [periplasm] | several | - | - | -
8OH_EFV_GLCt2pp: Glucuronate transport in via proton symport 8-hydroxy-Efavirenz Glucuronide, periplasmatic | 8-hydroxy-Efavirenz Glucuronide [periplasm] + proton [periplasm] → 8-hydroxy-Efavirenz Glucuronide [cytosol] + proton [cytosol] | several | - | - | -
8OH_EFVtepp: beta-glucuronidase reaction product export 8-hydroxy-Efavirenz, periplasmatic | 8-hydroxy-Efavirenz [cytosol] → 8-hydroxy-Efavirenz [periplasm] | several | - | - | -
8OH_EFVtex: 8-hydroxy-Efavirenz diffusion extracellular to periplasm | 8-hydroxy-Efavirenz [extracellular space] ⇌ 8-hydroxy-Efavirenz [periplasm] | several | - | - | -
AC5ASAppp: N-Acetyl-5-Aminosalicylic Acid permease, periplasmatic | N-Acetyl-5-Aminosalicylic Acid [cytosol] ⇌ N-Acetyl-5-Aminosalicylic Acid [periplasm] | several | - | - | -
AC5ASAtex: N-Acetyl-5-Aminosalicylic Acid diffusion extracellular to periplasm | N-Acetyl-5-Aminosalicylic Acid [extracellular space] ⇌ N-Acetyl-5-Aminosalicylic Acid [periplasm] | several | - | - | -
ACACtex: acetoacetate diffusion extracellular to periplasm | Acetoacetate [extracellular space] ⇌ Acetoacetate [periplasm] | several | - | - | -
ACACt2pp: Acetoacetate Transport via Proton Symport, periplasmatic | Acetoacetate [periplasm] + proton [periplasm] ⇌ Acetoacetate [cytosol] + proton [cytosol] | several | - | - | -
ACALDtex: acetaldehyde diffusion extracellular to periplasm | Acetaldehyde [extracellular space] ⇌ Acetaldehyde [periplasm] | several | - | - | -
ACALDtpp: Acetaldehyde Reversible Transport, periplasmatic | Acetaldehyde [periplasm] ⇌ Acetaldehyde [cytosol] | several | - | - | -
ACGAMtex: N-acetyl-D-glucosamine diffusion extracellular to periplasm | N-acetyl-D-glucosamine [extracellular space] ⇌ N-acetyl-D-glucosamine [periplasm] | several | - | - | -
ACGAptspp: N-Acetyl-D-glucosamine transport via PEP:Pyr PTS, periplasmatic | N-acetyl-D-glucosamine [periplasm] + Phosphoenolpyruvate [cytosol] → N-acetyl-D-glucosamine 6-phosphate(2-) [cytosol] + Pyruvate [cytosol] | several | - | - | -
ACISNZDppp: N-Acetylisoniazid permease, periplasmatic | N-Acetylisoniazid [cytosol] ⇌ N-Acetylisoniazid [periplasm] | several | - | - | -
ACISNZDtex: N-Acetylisoniazid diffusion extracellular to periplasm | N-Acetylisoniazid [extracellular space] ⇌ N-Acetylisoniazid [periplasm] | several | - | - | -
ACMPGLUtex: Acetaminophen glucuronide diffusion extracellular to periplasm | Acetaminophen glucuronide [extracellular space] ⇌ Acetaminophen glucuronide [periplasm] | several | - | - | -
ACMPGLUt2pp: Glucuronate transport in via proton symport Acetaminophen glucuronide, periplasmatic | Acetaminophen glucuronide [periplasm] + proton [periplasm] → Acetaminophen glucuronide [cytosol] + proton [cytosol] | several | - | - | -
ACMP_GLCtex: Acetaminophen Glucuronide diffusion extracellular to periplasm | Acetaminophen Glucuronide [extracellular space] ⇌ Acetaminophen Glucuronide [periplasm] | several | - | - | -
ACMP_GLCt2pp: Glucuronate transport in via proton symport Acetaminophen Glucuronide, periplasmatic | Acetaminophen Glucuronide [periplasm] + proton [periplasm] → Acetaminophen Glucuronide [cytosol] + proton [cytosol] | several | - | - | -
ACMPtepp: beta-glucuronidase reaction product export Acetaminophen, periplasmatic | acetaminophen/ paracetamol [cytosol] → acetaminophen/ paracetamol [periplasm] | several | - | - | -
ACMPtex: acetaminophen/ paracetamol diffusion extracellular to periplasm | acetaminophen/ paracetamol [extracellular space] ⇌ acetaminophen/ paracetamol [periplasm] | several | - | - | -
AC_AMN_B_GLY_GLCtex: Acetyl 4-Aminobenzoylglycine Glucuronide diffusion extracellular to periplasm | Acetyl 4-Aminobenzoylglycine Glucuronide [extracellular space] ⇌ Acetyl 4-Aminobenzoylglycine Glucuronide [periplasm] | several | - | - | -
AC_AMN_B_GLY_GLCt2pp: Glucuronate transport in via proton symport Acetyl 4-Aminobenzoylglycine Glucuronide, periplasmatic | Acetyl 4-Aminobenzoylglycine Glucuronide [periplasm] + proton [periplasm] → Acetyl 4-Aminobenzoylglycine Glucuronide [cytosol] + proton [cytosol] | several | - | - | -
AC_AMN_B_GLYtepp: beta-glucuronidase reaction product export Acetyl 4-Aminobenzoylglycine, periplasmatic | Acetyl 4-Aminobenzoylglycine [cytosol] → Acetyl 4-Aminobenzoylglycine [periplasm] | several | - | - | -
AC_AMN_B_GLYtex: Acetyl 4-Aminobenzoylglycine diffusion extracellular to periplasm | Acetyl 4-Aminobenzoylglycine [extracellular space] ⇌ Acetyl 4-Aminobenzoylglycine [periplasm] | several | - | - | -
ACtex: acetate diffusion extracellular to periplasm | Acetate [extracellular space] ⇌ Acetate [periplasm] | several | - | - | -
ACtrpp: acetate transporter, periplasmatic | Acetate [periplasm] ⇌ Acetate [cytosol] | several | - | - | -
ADNtex: Adenosine diffusion extracellular to periplasm | Adenosine [extracellular space] ⇌ Adenosine [periplasm] | several | - | - | -
ADNCNT3tcpp: Adenosine Transport Cnt3, periplasmatic | Adenosine [periplasm] + proton [periplasm] ⇌ Adenosine [cytosol] + proton [cytosol] | several | - | - | -